# Fatty acid metabolism - Formosa sediminum
KEGG pathway fop01212
Organism: Formosa sediminum (Prokaryotes > Bacteria > Bacteroidota > Formosa)
Genes are placed on KEGG's reference pathway by orthology. The organism may not use every step.
Class: Pathway map

[Fatty acid biosynthesis, elongation (module M00083, complete in this genome)]
1) Acetyl-[acyl-carrier protein] + Malonyl-[acyl-carrier protein] => Acetoacetyl-[acp]. Acetyl-[acyl-carrier protein] + Malonyl-[acyl-carrier protein] <=> Acetoacetyl-[acp] + CO2 + Acyl-carrier protein (R04355, EC 2.3.1.179). Catalysed by 3-oxoacyl-[acyl-carrier-protein] synthase II: fabF (FNB79_03405).
2) Acetoacetyl-[acp] => (3R)-3-Hydroxybutanoyl-[acyl-carrier protein]. (3R)-3-Hydroxybutanoyl-[acyl-carrier protein] + NADP+ <=> Acetoacetyl-[acp] + NADPH + H+ (R04533, EC 1.1.1.100). Catalysed by 3-oxoacyl-[acyl-carrier protein] reductase: FNB79_01470, FNB79_13325, fabG (FNB79_13830).
3) (3R)-3-Hydroxybutanoyl-[acyl-carrier protein] => But-2-enoyl-[acyl-carrier protein]. (3R)-3-Hydroxybutanoyl-[acyl-carrier protein] <=> But-2-enoyl-[acyl-carrier protein] + H2O (R04428, EC 4.2.1.59). Catalysed by UDP-3-O-[3-hydroxymyristoyl] N-acetylglucosamine deacetylase / 3-hydroxyacyl-[acyl-carrier-protein] dehydratase: FNB79_13860.
4) But-2-enoyl-[acyl-carrier protein] => Butyryl-[acp]. Butyryl-[acp] + NAD+ <=> But-2-enoyl-[acyl-carrier protein] + NADH + H+ (R04429, EC 1.3.1.9). Catalysed by enoyl-[acyl-carrier protein] reductase I: FNB79_17005; enoyl-[acyl-carrier protein] reductase II: FNB79_08945. Alternatively: Butyryl-[acp] + NADP+ <=> But-2-enoyl-[acyl-carrier protein] + NADPH + H+ (R04430, EC 1.3.1.10). Catalysed by enoyl-[acyl-carrier protein] reductase I: FNB79_17005.
5) Butyryl-[acp] + Malonyl-[acyl-carrier protein] => 3-Oxohexanoyl-[acp]. Butyryl-[acp] + Malonyl-[acyl-carrier protein] <=> 3-Oxohexanoyl-[acp] + CO2 + Acyl-carrier protein (R04952, EC 2.3.1.179). Catalysed by 3-oxoacyl-[acyl-carrier-protein] synthase II: fabF.
6) 3-Oxohexanoyl-[acp] => (3R)-3-Hydroxyhexanoyl-[acyl-carrier protein]. (3R)-3-Hydroxyhexanoyl-[acyl-carrier protein] + NADP+ <=> 3-Oxohexanoyl-[acp] + NADPH + H+ (R04953, EC 1.1.1.100). Catalysed by 3-oxoacyl-[acyl-carrier protein] reductase: FNB79_01470, FNB79_13325, fabG.
7) (3R)-3-Hydroxyhexanoyl-[acyl-carrier protein] => trans-Hex-2-enoyl-[acp]. (3R)-3-Hydroxyhexanoyl-[acyl-carrier protein] <=> trans-Hex-2-enoyl-[acp] + H2O (R04954, EC 4.2.1.59). Catalysed by UDP-3-O-[3-hydroxymyristoyl] N-acetylglucosamine deacetylase / 3-hydroxyacyl-[acyl-carrier-protein] dehydratase: FNB79_13860.
8) trans-Hex-2-enoyl-[acp] => Hexanoyl-[acp]. Hexanoyl-[acp] + NAD+ <=> trans-Hex-2-enoyl-[acp] + NADH + H+ (R04955, EC 1.3.1.9). Catalysed by enoyl-[acyl-carrier protein] reductase I: FNB79_17005; enoyl-[acyl-carrier protein] reductase II: FNB79_08945. Alternatively: Hexanoyl-[acp] + NADP+ <=> trans-Hex-2-enoyl-[acp] + NADPH + H+ (R04956, EC 1.3.1.10). Catalysed by enoyl-[acyl-carrier protein] reductase I: FNB79_17005.
9) Hexanoyl-[acp] + Malonyl-[acyl-carrier protein] => 3-Oxooctanoyl-[acp]. Hexanoyl-[acp] + Malonyl-[acyl-carrier protein] <=> 3-Oxooctanoyl-[acp] + CO2 + Acyl-carrier protein (R04957, EC 2.3.1.179). Catalysed by 3-oxoacyl-[acyl-carrier-protein] synthase II: fabF.
10) 3-Oxooctanoyl-[acp] => (3R)-3-Hydroxyoctanoyl-[acyl-carrier protein]. (3R)-3-Hydroxyoctanoyl-[acyl-carrier protein] + NADP+ <=> 3-Oxooctanoyl-[acp] + NADPH + H+ (R04536, EC 1.1.1.100). Catalysed by 3-oxoacyl-[acyl-carrier protein] reductase: FNB79_01470, FNB79_13325, fabG.
11) (3R)-3-Hydroxyoctanoyl-[acyl-carrier protein] => trans-Oct-2-enoyl-[acp]. (3R)-3-Hydroxyoctanoyl-[acyl-carrier protein] <=> trans-Oct-2-enoyl-[acp] + H2O (R04537, EC 4.2.1.59). Catalysed by UDP-3-O-[3-hydroxymyristoyl] N-acetylglucosamine deacetylase / 3-hydroxyacyl-[acyl-carrier-protein] dehydratase: FNB79_13860.
12) trans-Oct-2-enoyl-[acp] => Octanoyl-[acp]. Octanoyl-[acp] + NAD+ <=> trans-Oct-2-enoyl-[acp] + NADH + H+ (R04958, EC 1.3.1.9). Catalysed by enoyl-[acyl-carrier protein] reductase I: FNB79_17005; enoyl-[acyl-carrier protein] reductase II: FNB79_08945. Alternatively: Octanoyl-[acp] + NADP+ <=> trans-Oct-2-enoyl-[acp] + NADPH + H+ (R04959, EC 1.3.1.10). Catalysed by enoyl-[acyl-carrier protein] reductase I: FNB79_17005.
13) Octanoyl-[acp] + Malonyl-[acyl-carrier protein] => 3-Oxodecanoyl-[acp]. Octanoyl-[acp] + Malonyl-[acyl-carrier protein] <=> 3-Oxodecanoyl-[acp] + CO2 + Acyl-carrier protein (R04960, EC 2.3.1.179). Catalysed by 3-oxoacyl-[acyl-carrier-protein] synthase II: fabF.
14) 3-Oxodecanoyl-[acp] => (3R)-3-Hydroxydecanoyl-[acyl-carrier protein]. (3R)-3-Hydroxydecanoyl-[acyl-carrier protein] + NADP+ <=> 3-Oxodecanoyl-[acp] + NADPH (R04534, EC 1.1.1.100). Catalysed by 3-oxoacyl-[acyl-carrier protein] reductase: FNB79_01470, FNB79_13325, fabG.
15) (3R)-3-Hydroxydecanoyl-[acyl-carrier protein] => trans-Dec-2-enoyl-[acp]. (3R)-3-Hydroxydecanoyl-[acyl-carrier protein] <=> trans-Dec-2-enoyl-[acp] + H2O (R04535, EC 4.2.1.59). Catalysed by UDP-3-O-[3-hydroxymyristoyl] N-acetylglucosamine deacetylase / 3-hydroxyacyl-[acyl-carrier-protein] dehydratase: FNB79_13860.
16) trans-Dec-2-enoyl-[acp] => Decanoyl-[acp]. Decanoyl-[acp] + NAD+ <=> trans-Dec-2-enoyl-[acp] + NADH + H+ (R04961, EC 1.3.1.9). Catalysed by enoyl-[acyl-carrier protein] reductase I: FNB79_17005; enoyl-[acyl-carrier protein] reductase II: FNB79_08945. Alternatively: Decanoyl-[acp] + NADP+ <=> trans-Dec-2-enoyl-[acp] + NADPH + H+ (R04962, EC 1.3.1.10). Catalysed by enoyl-[acyl-carrier protein] reductase I: FNB79_17005.
17) Decanoyl-[acp] + Malonyl-[acyl-carrier protein] => 3-Oxododecanoyl-[acp]. Decanoyl-[acp] + Malonyl-[acyl-carrier protein] <=> 3-Oxododecanoyl-[acp] + CO2 + Acyl-carrier protein (R04963, EC 2.3.1.179). Catalysed by 3-oxoacyl-[acyl-carrier-protein] synthase II: fabF.
18) 3-Oxododecanoyl-[acp] => (3R)-3-Hydroxydodecanoyl-[acyl-carrier protein]. (3R)-3-Hydroxydodecanoyl-[acyl-carrier protein] + NADP+ <=> 3-Oxododecanoyl-[acp] + NADPH + H+ (R04964, EC 1.1.1.100). Catalysed by 3-oxoacyl-[acyl-carrier protein] reductase: FNB79_01470, FNB79_13325, fabG.
19) (3R)-3-Hydroxydodecanoyl-[acyl-carrier protein] => trans-Dodec-2-enoyl-[acp]. (3R)-3-Hydroxydodecanoyl-[acyl-carrier protein] <=> trans-Dodec-2-enoyl-[acp] + H2O (R04965, EC 4.2.1.59). Catalysed by UDP-3-O-[3-hydroxymyristoyl] N-acetylglucosamine deacetylase / 3-hydroxyacyl-[acyl-carrier-protein] dehydratase: FNB79_13860.
20) trans-Dodec-2-enoyl-[acp] => Dodecanoyl-[acyl-carrier protein]. Dodecanoyl-[acyl-carrier protein] + NAD+ <=> trans-Dodec-2-enoyl-[acp] + NADH + H+ (R04724, EC 1.3.1.9). Catalysed by enoyl-[acyl-carrier protein] reductase I: FNB79_17005; enoyl-[acyl-carrier protein] reductase II: FNB79_08945. Alternatively: Dodecanoyl-[acyl-carrier protein] + NADP+ <=> trans-Dodec-2-enoyl-[acp] + NADPH + H+ (R04725, EC 1.3.1.10). Catalysed by enoyl-[acyl-carrier protein] reductase I: FNB79_17005.
21) Dodecanoyl-[acyl-carrier protein] + Malonyl-[acyl-carrier protein] => 3-Oxotetradecanoyl-[acp]. Dodecanoyl-[acyl-carrier protein] + Malonyl-[acyl-carrier protein] <=> 3-Oxotetradecanoyl-[acp] + CO2 + Acyl-carrier protein (R04726, EC 2.3.1.179). Catalysed by 3-oxoacyl-[acyl-carrier-protein] synthase II: fabF.
22) 3-Oxotetradecanoyl-[acp] => (3R)-3-Hydroxytetradecanoyl-[acyl-carrier protein]. (3R)-3-Hydroxytetradecanoyl-[acyl-carrier protein] + NADP+ <=> 3-Oxotetradecanoyl-[acp] + NADPH + H+ (R04566, EC 1.1.1.100). Catalysed by 3-oxoacyl-[acyl-carrier protein] reductase: FNB79_01470, FNB79_13325, fabG.
23) (3R)-3-Hydroxytetradecanoyl-[acyl-carrier protein] => trans-Tetradec-2-enoyl-[acp]. (3R)-3-Hydroxytetradecanoyl-[acyl-carrier protein] <=> trans-Tetradec-2-enoyl-[acp] + H2O (R04568, EC 4.2.1.59). Catalysed by UDP-3-O-[3-hydroxymyristoyl] N-acetylglucosamine deacetylase / 3-hydroxyacyl-[acyl-carrier-protein] dehydratase: FNB79_13860.
24) trans-Tetradec-2-enoyl-[acp] => Tetradecanoyl-[acp]. Tetradecanoyl-[acp] + NAD+ <=> trans-Tetradec-2-enoyl-[acp] + NADH + H+ (R04966, EC 1.3.1.9). Catalysed by enoyl-[acyl-carrier protein] reductase I: FNB79_17005; enoyl-[acyl-carrier protein] reductase II: FNB79_08945. Alternatively: Tetradecanoyl-[acp] + NADP+ <=> trans-Tetradec-2-enoyl-[acp] + NADPH + H+ (R04967, EC 1.3.1.10). Catalysed by enoyl-[acyl-carrier protein] reductase I: FNB79_17005.
25) Tetradecanoyl-[acp] + Malonyl-[acyl-carrier protein] => 3-Oxohexadecanoyl-[acp]. Tetradecanoyl-[acp] + Malonyl-[acyl-carrier protein] <=> 3-Oxohexadecanoyl-[acp] + CO2 + Acyl-carrier protein (R04968, EC 2.3.1.179). Catalysed by 3-oxoacyl-[acyl-carrier-protein] synthase II: fabF.
26) 3-Oxohexadecanoyl-[acp] => (3R)-3-Hydroxypalmitoyl-[acyl-carrier protein]. (3R)-3-Hydroxypalmitoyl-[acyl-carrier protein] + NADP+ <=> 3-Oxohexadecanoyl-[acp] + NADPH + H+ (R04543, EC 1.1.1.100). Catalysed by 3-oxoacyl-[acyl-carrier protein] reductase: FNB79_01470, FNB79_13325, fabG.
27) (3R)-3-Hydroxypalmitoyl-[acyl-carrier protein] => trans-Hexadec-2-enoyl-[acp]. (3R)-3-Hydroxypalmitoyl-[acyl-carrier protein] <=> trans-Hexadec-2-enoyl-[acp] + H2O (R04544, EC 4.2.1.59). Catalysed by UDP-3-O-[3-hydroxymyristoyl] N-acetylglucosamine deacetylase / 3-hydroxyacyl-[acyl-carrier-protein] dehydratase: FNB79_13860.
28) trans-Hexadec-2-enoyl-[acp] => Hexadecanoyl-[acp]. Hexadecanoyl-[acp] + NAD+ <=> trans-Hexadec-2-enoyl-[acp] + NADH + H+ (R04969, EC 1.3.1.9). Catalysed by enoyl-[acyl-carrier protein] reductase I: FNB79_17005; enoyl-[acyl-carrier protein] reductase II: FNB79_08945. Alternatively: Hexadecanoyl-[acp] + NADP+ <=> trans-Hexadec-2-enoyl-[acp] + NADPH + H+ (R04970, EC 1.3.1.10). Catalysed by enoyl-[acyl-carrier protein] reductase I: FNB79_17005.

[Fatty acid biosynthesis, initiation (module M00082, complete in this genome)]
1) Acetyl-CoA => Malonyl-CoA. ATP + Acetyl-CoA + HCO3- <=> ADP + Orthophosphate + Malonyl-CoA (R00742, EC 6.4.1.2). Catalysed by acetyl-CoA carboxylase, biotin carboxylase subunit: accC (FNB79_04385); acetyl-CoA carboxylase carboxyl transferase subunit alpha: FNB79_09305; acetyl-CoA carboxylase carboxyl transferase subunit beta: FNB79_06895; acetyl-CoA carboxylase biotin carboxyl carrier protein: accB (FNB79_04380).
2) Malonyl-CoA => Malonyl-[acyl-carrier protein]. Malonyl-CoA + Acyl-carrier protein <=> CoA + Malonyl-[acyl-carrier protein] (R01626, EC 2.3.1.39). Catalysed by [acyl-carrier-protein] S-malonyltransferase: fabD (FNB79_02485).
3) From the substrate of step 1: Acetyl-CoA => Acetyl-[acyl-carrier protein]. Reaction R01624. No gene is listed for this step.
4) Acetyl-[acyl-carrier protein] + Malonyl-[acyl-carrier protein] => Acetoacetyl-[acp]. Reaction R04355 (fabF), as in step 1 of module M00083.
  Alternative to steps 3-4: Acetyl-CoA + Malonyl-[acyl-carrier protein] => Acetoacetyl-[acp]. Acetyl-CoA + Malonyl-[acyl-carrier protein] <=> Acetoacetyl-[acp] + CoA + CO2 (R10707, EC 2.3.1.180). Catalysed by 3-oxoacyl-[acyl-carrier-protein] synthase III: FNB79_04375, FNB79_07140, FNB79_08810.

[Further reactions]
  (S)-3-Hydroxyhexadecanoyl-CoA <=> 3-Oxopalmitoyl-CoA. (S)-3-Hydroxyhexadecanoyl-CoA + NAD+ <=> 3-Oxopalmitoyl-CoA + NADH + H+ (R04737, EC 1.1.1.35). Catalysed by 3-hydroxyacyl-CoA dehydrogenase: FNB79_10500.
  3-Oxopalmitoyl-CoA <=> Tetradecanoyl-CoA + Acetyl-CoA. Tetradecanoyl-CoA + Acetyl-CoA <=> CoA + 3-Oxopalmitoyl-CoA (R03991, EC 2.3.1.16). Catalysed by acetyl-CoA acyltransferase: FNB79_10490.
  (S)-3-Hydroxytetradecanoyl-CoA <=> 3-Oxotetradecanoyl-CoA. (S)-3-Hydroxytetradecanoyl-CoA + NAD+ <=> 3-Oxotetradecanoyl-CoA + NADH (R04739, EC 1.1.1.35). Catalysed by 3-hydroxyacyl-CoA dehydrogenase: FNB79_10500.
  3-Oxotetradecanoyl-CoA <=> Lauroyl-CoA + Acetyl-CoA. Lauroyl-CoA + Acetyl-CoA <=> CoA + 3-Oxotetradecanoyl-CoA (R03858, EC 2.3.1.16). Catalysed by acetyl-CoA acyltransferase: FNB79_10490.
  (S)-3-Hydroxydodecanoyl-CoA <=> 3-Oxododecanoyl-CoA. (S)-3-Hydroxydodecanoyl-CoA + NAD+ <=> 3-Oxododecanoyl-CoA + NADH + H+ (R04741, EC 1.1.1.35). Catalysed by 3-hydroxyacyl-CoA dehydrogenase: FNB79_10500.
  3-Oxododecanoyl-CoA <=> Decanoyl-CoA + Acetyl-CoA. Decanoyl-CoA + Acetyl-CoA <=> CoA + 3-Oxododecanoyl-CoA (R04742, EC 2.3.1.16). Catalysed by acetyl-CoA acyltransferase: FNB79_10490.
  (S)-Hydroxydecanoyl-CoA <=> 3-Oxodecanoyl-CoA. (S)-Hydroxydecanoyl-CoA + NAD+ <=> 3-Oxodecanoyl-CoA + NADH + H+ (R04743, EC 1.1.1.35). Catalysed by 3-hydroxyacyl-CoA dehydrogenase: FNB79_10500.
  3-Oxodecanoyl-CoA <=> Octanoyl-CoA + Acetyl-CoA. Octanoyl-CoA + Acetyl-CoA <=> CoA + 3-Oxodecanoyl-CoA (R03778, EC 2.3.1.16). Catalysed by acetyl-CoA acyltransferase: FNB79_10490.
  (S)-3-Hydroxyoctanoyl-CoA <=> 3-Oxooctanoyl-CoA. (S)-3-Hydroxyoctanoyl-CoA + NAD+ <=> 3-Oxooctanoyl-CoA + NADH + H+ (R04745, EC 1.1.1.35). Catalysed by 3-hydroxyacyl-CoA dehydrogenase: FNB79_10500.
  3-Oxooctanoyl-CoA <=> Hexanoyl-CoA + Acetyl-CoA. Hexanoyl-CoA + Acetyl-CoA <=> CoA + 3-Oxooctanoyl-CoA (R04747, EC 2.3.1.16). Catalysed by acetyl-CoA acyltransferase: FNB79_10490.
  (S)-Hydroxyhexanoyl-CoA <=> 3-Oxohexanoyl-CoA. (S)-Hydroxyhexanoyl-CoA + NAD+ <=> 3-Oxohexanoyl-CoA + NADH + H+ (R04748, EC 1.1.1.35). Catalysed by 3-hydroxyacyl-CoA dehydrogenase: FNB79_10500.
  3-Oxohexanoyl-CoA <=> Butanoyl-CoA + Acetyl-CoA. Acetyl-CoA + Butanoyl-CoA <=> CoA + 3-Oxohexanoyl-CoA (R01177, EC 2.3.1.16, 2.3.1.9). Catalysed by acetyl-CoA C-acetyltransferase: FNB79_09525; acetyl-CoA acyltransferase: FNB79_10490.
  (S)-3-Hydroxybutanoyl-CoA <=> Acetoacetyl-CoA. (S)-3-Hydroxybutanoyl-CoA + NAD+ <=> Acetoacetyl-CoA + NADH + H+ (R01975, EC 1.1.1.35). Catalysed by 3-hydroxyacyl-CoA dehydrogenase: FNB79_10500.
  Acetoacetyl-CoA <=> Acetyl-CoA. 2 Acetyl-CoA <=> CoA + Acetoacetyl-CoA (R00238, EC 2.3.1.16, 2.3.1.9). Catalysed by acetyl-CoA C-acetyltransferase: FNB79_09525; acetyl-CoA acyltransferase: FNB79_10490.
  Hexadecanoic acid => Palmitoyl-CoA. ATP + Hexadecanoic acid + CoA <=> AMP + Palmitoyl-CoA + Diphosphate (R01280, EC 6.2.1.3). Catalysed by long-chain-fatty-acid---CoA ligase: FNB79_10510, FNB79_11050.
  Hexadecanoyl-[acp] => 3-Oxostearoyl-[acp]. Hexadecanoyl-[acp] + Malonyl-[acyl-carrier protein] <=> 3-Oxostearoyl-[acp] + Acyl-carrier protein + CO2 (R07762, EC 2.3.1.179). Catalysed by 3-oxoacyl-[acyl-carrier-protein] synthase II: fabF.
  3-Oxostearoyl-[acp] => (3R)-3-Hydroxyoctadecanoyl-[acyl-carrier protein]. 3-Oxostearoyl-[acp] + NADPH + H+ <=> (3R)-3-Hydroxyoctadecanoyl-[acyl-carrier protein] + NADP+ (R07763, EC 1.1.1.100). Catalysed by 3-oxoacyl-[acyl-carrier protein] reductase: FNB79_01470, FNB79_13325, fabG.
  (2E)-Octadecenoyl-[acp] => Octadecanoyl-[acyl-carrier protein]. (2E)-Octadecenoyl-[acp] + NADH + H+ <=> Octadecanoyl-[acyl-carrier protein] + NAD+ (R07765, EC 1.3.1.9). Catalysed by enoyl-[acyl-carrier protein] reductase I: FNB79_17005; enoyl-[acyl-carrier protein] reductase II: FNB79_08945.
  Links Octadecanoyl-[acyl-carrier protein] and Oleoyl-[acyl-carrier protein]. Octadecanoyl-[acyl-carrier protein] + 2 Reduced ferredoxin + Oxygen + 2 H+ <=> Oleoyl-[acyl-carrier protein] + 2 Oxidized ferredoxin + 2 H2O (R03370, EC 1.14.19.2). Catalysed by acyl-[acyl-carrier protein] desaturase: FNB79_04610.
  Links Stearoyl-CoA and Oleoyl-CoA. Stearoyl-CoA + 2 Ferrocytochrome b5 + Oxygen + 2 H+ <=> Oleoyl-CoA + 2 Ferricytochrome b5 + 2 H2O (R02222, EC 1.14.19.1). Catalysed by stearoyl-CoA desaturase (Delta-9 desaturase): FNB79_12515.

[Modules complete in this genome]
  beta-Oxidation, acyl-CoA synthesis (M00086)
  Fatty acid biosynthesis, initiation (M00082)
  Fatty acid biosynthesis, elongation (M00083)
